Starch and sucrose metabolism in Streptococcus agalactiae NEM316
Subsystem of 211110.3 (emmamglass/PATHGENN), a genome-scale metabolic model of Streptococcus agalactiae NEM316. It holds 18 reactions and 21 genes.
The model file names no subsystems; reactions are grouped by the subsystem or pathway that their identifiers have in BiGG, VMH, KEGG or MetaCyc, so a group may be only a fragment of its pathway.
Identifiers like now:GBF35_11770 are KEGG genes, often of other species, which seem to stand in for this genome's matching genes.

reaction | equation | compartment | EC | gene rule | PMID
D-Glucoside glucohydrolase | D-Glucoside + H2O <=> ROH + D-Glucose | cytosol | 3.2.1.21 | now:GBF35_11770 | -
Glycoside Hydrolase Family 77 Protein, Located In Cytosol | Maltose <=> D-Glucose + Amylose | cytosol | 2.4.1.25 | sag:SAG1439 | -
1,4-alpha-D-Glucan:orthophosphate alpha-D-glucosyltransferase | Glucose-1-phosphate + Amylose <=> Phosphate + Starch | cytosol | 2.4.1.1 | sag:SAG1439 or san:gbs0870 or san:gbs1507 or axl:AXY_17360 | -
Cellobiose Glucohydrolase | H2O + CELB <=> 2 beta-D-Glucose | cytosol | 3.2.1.21 | now:GBF35_11770 | -
Isomaltose 6-alpha-D-glucanohydrolase | Brachiose + H2O <=> beta-D-Glucose + ALPHA-D-GLUCOSE | cytosol | 3.2.1.10 | cbe:Cbei_0735 | -
Alpha,Alpha-Trehalose-6-Phosphate Phosphoglucohydrolase | Trehalose 6-phosphate + H2O <=> 6-O-phosphonato-alpha-D-glucopyranose + ALPHA-D-GLUCOSE | cytosol | 3.2.1.122 | san:gbs0190 | -
R06088 | H2O + Sucrose <=> ALPHA-D-GLUCOSE + FRUCTOSE | cytosol | 3.2.1.20, 3.2.1.26, 3.2.1.48 | san:gbs1735 | -
Hexokinase | FRUCTOSE + ATP <=> ADP + H+ + 6-O-phosphonato-beta-D-fructofuranose | cytosol | 2.7.1.1, 2.7.1.4 | san:gbs1733 | -
1,4-alpha-D-glucan glucohydrolase | H2O => beta-D-Glucose | cytosol | 3.2.1.21, 3.2.1.3 | now:GBF35_11770 | -
Adenosine Diphosphate Glucose Pyrophosphorylase | ATP + Glucose-1-phosphate => ADPglucose + PPi | cytosol | 2.7.7.27 | san:gbs0873 or san:gbs0872 | -
beta-D-Glucose 1-phosphate 1,6-phosphomutase | beta-D-Glucose 1-phosphate <=> beta-D-Glucose 6-phosphate | cytosol | 5.4.2.6 | hyp:A0257_02635 or stc:str0379 | -
R06212 | Sucrose + Protein N-pros-phosphohistidine <=> 6-Phosphosucrose + Protein histidine | cytosol | 2.7.1.69 | cac:CA_C0423 or san:gbs1734 | -
Beta-Fructofuranosidase | H2O + 6-Phosphosucrose <=> D-glucose-6-phosphate + D-Fructose | cytosol | 3.2.1.26 | san:gbs1735 | -
rxn11965 | TRHL + Protein N-pros-phosphohistidine <=> Trehalose 6-phosphate + Protein histidine | cytosol | 2.7.1.69 | san:gbs0189 | -
Protein-N(pai)-phosphohistidine:sugar N(pai)-phosphotransferase | Maltose + Protein N-pros-phosphohistidine <=> maltose-6-phosphate + Protein histidine | cytosol | 2.7.1.69 | sag:SAG1959 | -
D-xylose xylohydrolase | H2O => beta-D-Xylose | cytosol | 3.2.1.37 | paef:R50345_22130 or hol:HORIV_58920 | -
Udp-Glucuronate Decarboxylase | UDPglucuronate + H+ => UDP-xylose + CO2 | cytosol | 4.1.1.35 | san:gbs1486 | -
UDP-glucose:glycogen 4-alpha-D-glucosyltransferase | UDP => UDP-glucose | cytosol | 2.4.1.11, 2.4.1.12, 2.4.1.168 | mib:UY43_C0001G0678 | -

Genes: now:GBF35_11770, san:gbs0190, san:gbs0873, san:gbs0872, hyp:A0257_02635, stc:str0379, cac:CA_C0423, san:gbs1734, paef:R50345_22130, hol:HORIV_58920, san:gbs1486, san:gbs0189, san:gbs1733, mib:UY43_C0001G0678, sag:SAG1439, san:gbs0870, san:gbs1507, axl:AXY_17360, san:gbs1735, cbe:Cbei_0735, sag:SAG1959